C_beijerinckii_791 (DriesClose/Validation-PaRMMoSaHN): hydrogen production III
Organism: an organism or community that the file does not name
5 reactions and 6 genes.

- 2 H+ + 2 Reducedferredoxin -> 2 Oxidizedferredoxin + H2 in the cytosol. hydrogen:ferredoxin oxidoreductase (EC 1.12.7.2), encoded by (HFBJIN_09170 or HFBJIN_19425 or HFBJIN_20455 or HFBJIN_20880) and HFBJIN_15540 and HFBJIN_15545.
- 4 H+ [cytosol] + 2 Reducedferredoxin [cytosol] <-> 2 Oxidizedferredoxin [cytosol] + 2 H+ [extracellular space] + H2 [cytosol]. ferredoxin hydrogenase (chemiosmosis) (EC 1.12.7.2), encoded by (HFBJIN_09170 or HFBJIN_19425 or HFBJIN_20455 or HFBJIN_20880) and HFBJIN_15540 and HFBJIN_15545.
- 2 H+ [cytosol] + H2 [cytosol] + Ubiquinone-8 [cytosol] -> 2 H+ [extracellular space] + Ubiquinol-8 [cytosol]. hydrogenase (ubiquinone-8: 2 protons) (periplasm) (EC 1.12.7.2), encoded by (HFBJIN_09170 or HFBJIN_19425 or HFBJIN_20455 or HFBJIN_20880) and HFBJIN_15540 and HFBJIN_15545.
- 2 H+ [cytosol] + H2 [cytosol] + Menaquinone 8 [cytosol] -> 2 H+ [extracellular space] + Menaquinol 8 [cytosol]. Hydrogenase (menaquinone8: 2 protons) (periplasm) (EC 1.12.7.2), encoded by (HFBJIN_09170 or HFBJIN_19425 or HFBJIN_20455 or HFBJIN_20880) and HFBJIN_15540 and HFBJIN_15545.
- 2 H+ [cytosol] + H2 [cytosol] + 2-Demethylmenaquinone 8 [cytosol] -> 2 H+ [extracellular space] + 2-Demethylmenaquinol 8 [cytosol]. Hydrogenase (Demethylmenaquinone-8: 2 protons) (periplasm) (EC 1.12.7.2), encoded by (HFBJIN_09170 or HFBJIN_19425 or HFBJIN_20455 or HFBJIN_20880) and HFBJIN_15540 and HFBJIN_15545.